One subsystem of Tepidimicrobiaceae_MAG_05_testmultiplegenomes (TheMEMOLab/SalmonMicrobialGenomeAtlas_SMGA), a genome-scale metabolic model of an organism or community that the file does not name: 92 reactions and 63 genes.

1. 1,2 diacylglycerol transport (extracellular to cytoplasm, n-C18:0)
   1,2-Diacyl-sn-glycerol (dioctadecanoyl, n-C18:0) [extracellular space] -> 1,2-Diacyl-sn-glycerol (dioctadecanoyl, n-C18:0) [cytosol]

2. Acetaldehyde Reversible Transport
   Acetaldehyde [extracellular space] <-> Acetaldehyde [cytosol]

3. Adenosylcobalamin transport via ABC system
   Adenosylcobalamin [extracellular space] + ATP [cytosol] + H2O [cytosol] -> Adenosylcobalamin [cytosol] + ADP [cytosol] + H+ [cytosol] + phosphate [cytosol]
   Genes: Tepidimicrobiaceae_MAG_05__testmultiplegenomes.RAST.CDS.469 or Tepidimicrobiaceae_MAG_05__testmultiplegenomes.RAST.CDS.470

4. D-alanyl-D-alanine (DalaDala) transport via ABC system
   D-Alanyl-D-alanine [extracellular space] + ATP [cytosol] + H2O [cytosol] -> ADP [cytosol] + D-Alanyl-D-alanine [cytosol] + H+ [cytosol] + phosphate [cytosol]
   Genes: Tepidimicrobiaceae_MAG_05__testmultiplegenomes.RAST.CDS.1339

5. L-alanyl-L-aspartate transport via ABC system
   L-alanyl-L-aspartate [extracellular space] + ATP [cytosol] + H2O [cytosol] -> ADP [cytosol] + L-alanyl-L-aspartate [cytosol] + H+ [cytosol] + phosphate [cytosol]
   Genes: Tepidimicrobiaceae_MAG_05__testmultiplegenomes.RAST.CDS.1623 or Tepidimicrobiaceae_MAG_05__testmultiplegenomes.RAST.CDS.1339

6. L-alanyl-L-glutamine transport via ABC system
   L-alanyl-L-glutamine [extracellular space] + ATP [cytosol] + H2O [cytosol] -> ADP [cytosol] + L-alanyl-L-glutamine [cytosol] + H+ [cytosol] + phosphate [cytosol]
   Genes: Tepidimicrobiaceae_MAG_05__testmultiplegenomes.RAST.CDS.1623 or Tepidimicrobiaceae_MAG_05__testmultiplegenomes.RAST.CDS.1339

7. L-alanyl-L-glutamate transport via ABC system
   L-alanyl-L-glutamate [extracellular space] + ATP [cytosol] + H2O [cytosol] -> ADP [cytosol] + L-alanyl-L-glutamate [cytosol] + H+ [cytosol] + phosphate [cytosol]
   Genes: Tepidimicrobiaceae_MAG_05__testmultiplegenomes.RAST.CDS.1623 or Tepidimicrobiaceae_MAG_05__testmultiplegenomes.RAST.CDS.1339

8. L-alanylglycine transport via ABC system
   L-alanylglycine [extracellular space] + ATP [cytosol] + H2O [cytosol] -> ADP [cytosol] + L-alanylglycine [cytosol] + H+ [cytosol] + phosphate [cytosol]
   Genes: Tepidimicrobiaceae_MAG_05__testmultiplegenomes.RAST.CDS.1623 or Tepidimicrobiaceae_MAG_05__testmultiplegenomes.RAST.CDS.1339

9. L-alanyl-L-histidine transport via ABC system
   L-alanyl-L-histidine [extracellular space] + ATP [cytosol] + H2O [cytosol] -> ADP [cytosol] + L-alanyl-L-histidine [cytosol] + H+ [cytosol] + phosphate [cytosol]
   Genes: Tepidimicrobiaceae_MAG_05__testmultiplegenomes.RAST.CDS.1623 or Tepidimicrobiaceae_MAG_05__testmultiplegenomes.RAST.CDS.1339

10. L-alanyl-L-leucine transport via ABC system
   L-alanyl-L-leucine [extracellular space] + ATP [cytosol] + H2O [cytosol] -> ADP [cytosol] + L-alanyl-L-leucine [cytosol] + H+ [cytosol] + phosphate [cytosol]
   Genes: Tepidimicrobiaceae_MAG_05__testmultiplegenomes.RAST.CDS.1623 or Tepidimicrobiaceae_MAG_05__testmultiplegenomes.RAST.CDS.1339

11. L-alanyl-L-threonine transport via ABC system
   L-alanyl-L-threonine [extracellular space] + ATP [cytosol] + H2O [cytosol] -> ADP [cytosol] + L-alanyl-L-threonine [cytosol] + H+ [cytosol] + phosphate [cytosol]
   Genes: Tepidimicrobiaceae_MAG_05__testmultiplegenomes.RAST.CDS.1623 or Tepidimicrobiaceae_MAG_05__testmultiplegenomes.RAST.CDS.1339

12. S-adenosyl-L-methionine transport in via proton symport
   S-Adenosyl-L-methionine [extracellular space] + H+ [extracellular space] -> S-Adenosyl-L-methionine [cytosol] + H+ [cytosol]

13. L-arabinose transport via ABC system
   D-Arabinose [extracellular space] + ATP [cytosol] + H2O [cytosol] -> ADP [cytosol] + D-Arabinose [cytosol] + H+ [cytosol] + phosphate [cytosol]

14. L arginine transport in via proton symport
   L-arginine [extracellular space] + H+ [extracellular space] -> L-arginine [cytosol] + H+ [cytosol]

15. Y+Lat2 Utilized Transport
   L-arginine [extracellular space] + Ornithine [cytosol] <-> L-arginine [cytosol] + Ornithine [extracellular space]
   Genes: Tepidimicrobiaceae_MAG_05__testmultiplegenomes.RAST.CDS.2153 or Tepidimicrobiaceae_MAG_05__testmultiplegenomes.RAST.CDS.728

16. arsenobetaine transport in via proton symport
   Arsenobetaine [extracellular space] + H+ [extracellular space] <-> Arsenobetaine [cytosol] + H+ [cytosol]
   Genes: Tepidimicrobiaceae_MAG_05__testmultiplegenomes.RAST.CDS.1730

17. L-aspartate reversible transport via proton symport
   L-aspartate [extracellular space] + H+ [extracellular space] <-> L-aspartate [cytosol] + H+ [cytosol]
   Genes: Tepidimicrobiaceae_MAG_05__testmultiplegenomes.RAST.CDS.574

18. Biotin transport via ABC system
   ATP [cytosol] + Biotin [extracellular space] + H2O [cytosol] -> ADP [cytosol] + Biotin [cytosol] + H+ [cytosol] + phosphate [cytosol]
   Genes: Tepidimicrobiaceae_MAG_05__testmultiplegenomes.RAST.CDS.840

19. Calcium transport via proton antiport, irreversible
   calcium(2+) [extracellular space] + H+ [cytosol] -> calcium(2+) [cytosol] + H+ [extracellular space]

20. Cob(1)alamin transport via ABC system, EC 3.6.3.33
   ATP [cytosol] + Cob(I)alamin [extracellular space] + H2O [cytosol] -> ADP [cytosol] + Cob(I)alamin [cytosol] + H+ [cytosol] + phosphate [cytosol]
   Genes: Tepidimicrobiaceae_MAG_05__testmultiplegenomes.RAST.CDS.470 or Tepidimicrobiaceae_MAG_05__testmultiplegenomes.RAST.CDS.469

21. cadmium transport out via ABC system, EC 3.6.3.3, 3.6.3.46
   ATP [cytosol] + Cadmium [cytosol] + H2O [cytosol] -> ADP [cytosol] + Cadmium [extracellular space] + H+ [cytosol] + phosphate [cytosol]
   Genes: Tepidimicrobiaceae_MAG_05__testmultiplegenomes.RAST.CDS.596

22. L-cysteinylglycine transport via ABC system
   ATP [cytosol] + L-cysteinylglycine [extracellular space] + H2O [cytosol] -> ADP [cytosol] + L-cysteinylglycine [cytosol] + H+ [cytosol] + phosphate [cytosol]
   Genes: Tepidimicrobiaceae_MAG_05__testmultiplegenomes.RAST.CDS.1623 or Tepidimicrobiaceae_MAG_05__testmultiplegenomes.RAST.CDS.1339

23. Chloride/proton antiport
   2 Chloride [extracellular space] + H+ [cytosol] <-> 2 Chloride [cytosol] + H+ [extracellular space]

24. CO2 Transporter via Diffusion
   CO2 [extracellular space] <-> CO2 [cytosol]

25. cobalt transport out via proton antiporter
   Co2+ [extracellular space] + H+ [cytosol] <-> Co2+ [cytosol] + H+ [extracellular space]

26. chromate transport out via proton antiport
   chromate [cytosol] + H+ [extracellular space] <-> chromate [extracellular space] + H+ [cytosol]
   Genes: Tepidimicrobiaceae_MAG_05__testmultiplegenomes.RAST.CDS.1778 or Tepidimicrobiaceae_MAG_05__testmultiplegenomes.RAST.CDS.1779

27. M-diaminopimelic acid ABC transport
   meso-2,6-Diaminoheptanedioate [extracellular space] + ATP [cytosol] + H2O [cytosol] -> meso-2,6-Diaminoheptanedioate [cytosol] + ADP [cytosol] + H+ [cytosol] + phosphate [cytosol]

28. ethanol reversible transport via proton symport
   Ethanol [extracellular space] + H+ [extracellular space] <-> Ethanol [cytosol] + H+ [cytosol]

29. Transport of Iron (Fe2+)
   Fe2+ [extracellular space] -> Fe2+ [cytosol]
   Genes: Tepidimicrobiaceae_MAG_05__testmultiplegenomes.RAST.CDS.598

30. iron (III) transport via ABC system, EC 3.6.3.30
   ATP [cytosol] + Fe3+ [extracellular space] + H2O [cytosol] -> ADP [cytosol] + Fe3+ [cytosol] + H+ [cytosol] + phosphate [cytosol]

31. Folate Transport via Proton Symport
   Folate [extracellular space] + H+ [extracellular space] <-> Folate [cytosol] + H+ [cytosol]

32. fumarate reversible transport via symport
   Fumarate [extracellular space] + H+ [extracellular space] <-> Fumarate [cytosol] + H+ [cytosol]
   Genes: Tepidimicrobiaceae_MAG_05__testmultiplegenomes.RAST.CDS.556

33. D-glucose transport via PEP:Pyr PTS
   D-glucose [extracellular space] + Phosphoenolpyruvate [cytosol] -> D-Glucose 6-phosphate [cytosol] + Pyruvate [cytosol]
   Genes: Tepidimicrobiaceae_MAG_05__testmultiplegenomes.RAST.CDS.1821

34. L-glutamate transport via proton symport, reversible
   L-glutamate [extracellular space] + H+ [extracellular space] <-> L-glutamate [cytosol] + H+ [cytosol]
   Genes: Tepidimicrobiaceae_MAG_05__testmultiplegenomes.RAST.CDS.574

35. Glycyl-L-asparagine transport via ABC system
   ATP [cytosol] + Glycyl-L-asparagine [extracellular space] + H2O [cytosol] -> ADP [cytosol] + Glycyl-L-asparagine [cytosol] + H+ [cytosol] + phosphate [cytosol]
   Genes: Tepidimicrobiaceae_MAG_05__testmultiplegenomes.RAST.CDS.1623 or Tepidimicrobiaceae_MAG_05__testmultiplegenomes.RAST.CDS.1339

36. Glycyl-L-aspartate transport via ABC system
   ATP [cytosol] + Glycyl-L-aspartate [extracellular space] + H2O [cytosol] -> ADP [cytosol] + Glycyl-L-aspartate [cytosol] + H+ [cytosol] + phosphate [cytosol]
   Genes: Tepidimicrobiaceae_MAG_05__testmultiplegenomes.RAST.CDS.1623 or Tepidimicrobiaceae_MAG_05__testmultiplegenomes.RAST.CDS.1339

37. Glycine betaine transport via proton symport, reversible
   glycine betaine [extracellular space] + H+ [extracellular space] <-> glycine betaine [cytosol] + H+ [cytosol]
   Genes: Tepidimicrobiaceae_MAG_05__testmultiplegenomes.RAST.CDS.1730

38. Gly-Cys ABC transporter
   ATP [cytosol] + Gly-Cys [extracellular space] + H2O [cytosol] -> ADP [cytosol] + Gly-Cys [cytosol] + H+ [cytosol] + phosphate [cytosol]
   Genes: (Tepidimicrobiaceae_MAG_05__testmultiplegenomes.RAST.CDS.26 or Tepidimicrobiaceae_MAG_05__testmultiplegenomes.RAST.CDS.770 or Tepidimicrobiaceae_MAG_05__testmultiplegenomes.RAST.CDS.660 or Tepidimicrobiaceae_MAG_05__testmultiplegenomes.RAST.CDS.213) or Tepidimicrobiaceae_MAG_05__testmultiplegenomes.RAST.CDS.1623 or Tepidimicrobiaceae_MAG_05__testmultiplegenomes.RAST.CDS.1339 or (Tepidimicrobiaceae_MAG_05__testmultiplegenomes.RAST.CDS.214 or Tepidimicrobiaceae_MAG_05__testmultiplegenomes.RAST.CDS.25 or Tepidimicrobiaceae_MAG_05__testmultiplegenomes.RAST.CDS.1815 or Tepidimicrobiaceae_MAG_05__testmultiplegenomes.RAST.CDS.661)

39. Glycyl-L-glutamine transport via ABC system
   ATP [cytosol] + Glycyl-L-glutamine [extracellular space] + H2O [cytosol] -> ADP [cytosol] + Glycyl-L-glutamine [cytosol] + H+ [cytosol] + phosphate [cytosol]
   Genes: Tepidimicrobiaceae_MAG_05__testmultiplegenomes.RAST.CDS.1623 or Tepidimicrobiaceae_MAG_05__testmultiplegenomes.RAST.CDS.1339

40. Glycyl-L-glutamate transport via ABC system
   ATP [cytosol] + Glycyl-L-glutamate [extracellular space] + H2O [cytosol] -> ADP [cytosol] + Glycyl-L-glutamate [cytosol] + H+ [cytosol] + phosphate [cytosol]
   Genes: Tepidimicrobiaceae_MAG_05__testmultiplegenomes.RAST.CDS.1623 or Tepidimicrobiaceae_MAG_05__testmultiplegenomes.RAST.CDS.1339

41. Transport of Glycylleucine by the Apical Pept1 Amino Acid Transporters
   Glycylleucine [extracellular space] + H+ [extracellular space] -> Glycylleucine [cytosol] + H+ [cytosol]
   Genes: Tepidimicrobiaceae_MAG_05__testmultiplegenomes.RAST.CDS.1623 or Tepidimicrobiaceae_MAG_05__testmultiplegenomes.RAST.CDS.1339

42. Glycyl-L-methionine transport via ABC system
   ATP [cytosol] + Glycyl-L-methionine [extracellular space] + H2O [cytosol] -> ADP [cytosol] + Glycyl-L-methionine [cytosol] + H+ [cytosol] + phosphate [cytosol]
   Genes: Tepidimicrobiaceae_MAG_05__testmultiplegenomes.RAST.CDS.1623 or Tepidimicrobiaceae_MAG_05__testmultiplegenomes.RAST.CDS.1339

43. Glycyl-L-phenylalanine transport via ABC system
   ATP [cytosol] + Glycylphenylalanine [extracellular space] + H2O [cytosol] -> ADP [cytosol] + Glycylphenylalanine [cytosol] + H+ [cytosol] + phosphate [cytosol]
   Genes: Tepidimicrobiaceae_MAG_05__testmultiplegenomes.RAST.CDS.1623 or Tepidimicrobiaceae_MAG_05__testmultiplegenomes.RAST.CDS.1339

44. Glycyl-L-proline transport via ABC system
   ATP [cytosol] + Glycylproline [extracellular space] + H2O [cytosol] -> ADP [cytosol] + Glycylproline [cytosol] + H+ [cytosol] + phosphate [cytosol]
   Genes: Tepidimicrobiaceae_MAG_05__testmultiplegenomes.RAST.CDS.1623 or Tepidimicrobiaceae_MAG_05__testmultiplegenomes.RAST.CDS.1339

45. Glycyl-L-tyrosine transport via ABC system
   ATP [cytosol] + Glycyl-L-tyrosine [extracellular space] + H2O [cytosol] -> ADP [cytosol] + Glycyl-L-tyrosine [cytosol] + H+ [cytosol] + phosphate [cytosol]
   Genes: Tepidimicrobiaceae_MAG_05__testmultiplegenomes.RAST.CDS.1623 or Tepidimicrobiaceae_MAG_05__testmultiplegenomes.RAST.CDS.1339

46. glycine reversible transport via sodium symport
   Glycine [extracellular space] + Sodium [extracellular space] <-> Glycine [cytosol] + Sodium [cytosol]
   Genes: Tepidimicrobiaceae_MAG_05__testmultiplegenomes.RAST.CDS.693

47. H2O Transport via Diffusion
   H2O [extracellular space] <-> H2O [cytosol]

48. Heme transport via ABC system, EC 3.6.3.41
   ATP [cytosol] + H2O [cytosol] + Protoheme [extracellular space] -> ADP [cytosol] + H+ [cytosol] + Protoheme [cytosol] + phosphate [cytosol]

49. Mercury (Hg+2) ABC transporter
   ATP [cytosol] + H2O [cytosol] + Hg2+ [cytosol] -> ADP [cytosol] + H+ [cytosol] + Hg2+ [extracellular space] + phosphate [cytosol]
   Genes: Tepidimicrobiaceae_MAG_05__testmultiplegenomes.RAST.CDS.596

50. L-histidine reversible transport via proton symport
   H+ [extracellular space] + L-histidine [extracellular space] <-> H+ [cytosol] + L-histidine [cytosol]

51. L-isoleucine transport via ABC system
   ATP [cytosol] + H2O [cytosol] + L-isoleucine [extracellular space] -> ADP [cytosol] + H+ [cytosol] + L-isoleucine [cytosol] + phosphate [cytosol]
   Genes: Tepidimicrobiaceae_MAG_05__testmultiplegenomes.RAST.CDS.1335

52. potassium transport via uniport reversible (facilitated diffusion)
   potassium [extracellular space] <-> potassium [cytosol]

53. potassium irreversible transport  via proton symport
   H+ [extracellular space] + potassium [extracellular space] -> H+ [cytosol] + potassium [cytosol]
   Genes: Tepidimicrobiaceae_MAG_05__testmultiplegenomes.RAST.CDS.737 or Tepidimicrobiaceae_MAG_05__testmultiplegenomes.RAST.CDS.736

54. L-leucine transport via ABC system
   ATP [cytosol] + H2O [cytosol] + L-leucine [extracellular space] -> ADP [cytosol] + H+ [cytosol] + L-leucine [cytosol] + phosphate [cytosol]
   Genes: Tepidimicrobiaceae_MAG_05__testmultiplegenomes.RAST.CDS.1335

55. L-lysine transport out via proton antiport reversible
   H+ [extracellular space] + L-lysine [cytosol] <-> H+ [cytosol] + L-lysine [extracellular space]
   Genes: Tepidimicrobiaceae_MAG_05__testmultiplegenomes.RAST.CDS.2024

56. D-malate reversible transport via proton symport
   H+ [extracellular space] + D-Malate [extracellular space] <-> H+ [cytosol] + D-Malate [cytosol]
   Genes: Tepidimicrobiaceae_MAG_05__testmultiplegenomes.RAST.CDS.556

57. L-methionyl-L-alanine transport via ABC system
   ATP [cytosol] + H2O [cytosol] + L-methionyl-L-alanine [extracellular space] -> ADP [cytosol] + H+ [cytosol] + L-methionyl-L-alanine [cytosol] + phosphate [cytosol]
   Genes: Tepidimicrobiaceae_MAG_05__testmultiplegenomes.RAST.CDS.1623 or Tepidimicrobiaceae_MAG_05__testmultiplegenomes.RAST.CDS.1339

58. D-methionine transport via ABC system
   ATP [cytosol] + H2O [cytosol] + D-Methionine [extracellular space] -> ADP [cytosol] + H+ [cytosol] + D-Methionine [cytosol] + phosphate [cytosol]
   Genes: Tepidimicrobiaceae_MAG_05__testmultiplegenomes.RAST.CDS.2030 and Tepidimicrobiaceae_MAG_05__testmultiplegenomes.RAST.CDS.2029

59. L-methionine S-oxide transport via ABC system
   ATP [cytosol] + H2O [cytosol] + L-Methionine Sulfoxide [extracellular space] -> ADP [cytosol] + H+ [cytosol] + L-Methionine Sulfoxide [cytosol] + phosphate [cytosol]
   Genes: Tepidimicrobiaceae_MAG_05__testmultiplegenomes.RAST.CDS.2029 and Tepidimicrobiaceae_MAG_05__testmultiplegenomes.RAST.CDS.2030

60. L-methionine R-oxide transport via ABC system
   ATP [cytosol] + H2O [cytosol] + L-methionine-R-sulfoxide [extracellular space] -> ADP [cytosol] + H+ [cytosol] + L-methionine-R-sulfoxide [cytosol] + phosphate [cytosol]
   Genes: Tepidimicrobiaceae_MAG_05__testmultiplegenomes.RAST.CDS.2029 and Tepidimicrobiaceae_MAG_05__testmultiplegenomes.RAST.CDS.2030

61. L-methionine transport via ABC system
   ATP [cytosol] + H2O [cytosol] + L-methionine [extracellular space] -> ADP [cytosol] + H+ [cytosol] + L-methionine [cytosol] + phosphate [cytosol]
   Genes: (Tepidimicrobiaceae_MAG_05__testmultiplegenomes.RAST.CDS.2029 and Tepidimicrobiaceae_MAG_05__testmultiplegenomes.RAST.CDS.2030) or Tepidimicrobiaceae_MAG_05__testmultiplegenomes.RAST.CDS.2031

62. L-methionine reversible transport via proton symport
   H+ [extracellular space] + L-methionine [extracellular space] <-> H+ [cytosol] + L-methionine [cytosol]

63. magnesium transport via ABC system, EC 3.6.3.2
   ATP [cytosol] + H2O [cytosol] + magnesium [extracellular space] -> ADP [cytosol] + H+ [cytosol] + magnesium [cytosol] + phosphate [cytosol]

64. manganese transport via ABC system, EC 3.6.3.35
   ATP [cytosol] + H2O [cytosol] + Mn2+ [extracellular space] -> ADP [cytosol] + H+ [cytosol] + Mn2+ [cytosol] + phosphate [cytosol]
   Genes: Tepidimicrobiaceae_MAG_05__testmultiplegenomes.RAST.CDS.165 and Tepidimicrobiaceae_MAG_05__testmultiplegenomes.RAST.CDS.167 and Tepidimicrobiaceae_MAG_05__testmultiplegenomes.RAST.CDS.166 and Tepidimicrobiaceae_MAG_05__testmultiplegenomes.RAST.CDS.168

65. Uptake of Nicotinic Acid
   Nicotinate [extracellular space] -> Nicotinate [cytosol]

66. Sodium Proton Antiporter (H:Na Is 1:1)
   H+ [extracellular space] + Sodium [cytosol] <-> H+ [cytosol] + Sodium [extracellular space]
   Genes: (Tepidimicrobiaceae_MAG_05__testmultiplegenomes.RAST.CDS.846 and (Tepidimicrobiaceae_MAG_05__testmultiplegenomes.RAST.CDS.547 or Tepidimicrobiaceae_MAG_05__testmultiplegenomes.RAST.CDS.386)) or Tepidimicrobiaceae_MAG_05__testmultiplegenomes.RAST.CDS.846 or Tepidimicrobiaceae_MAG_05__testmultiplegenomes.RAST.CDS.1154 or (Tepidimicrobiaceae_MAG_05__testmultiplegenomes.RAST.CDS.467 or Tepidimicrobiaceae_MAG_05__testmultiplegenomes.RAST.CDS.1291) or Tepidimicrobiaceae_MAG_05__testmultiplegenomes.RAST.CDS.2147

67. Transport of Ammonium ion
   Ammonium [extracellular space] <-> Ammonium [cytosol]

68. nickel transport via ABC system, EC 3.6.3.24
   ATP [cytosol] + H2O [cytosol] + nickel [extracellular space] -> ADP [cytosol] + H+ [cytosol] + nickel [cytosol] + phosphate [cytosol]
   Genes: Tepidimicrobiaceae_MAG_05__testmultiplegenomes.RAST.CDS.211

69. O2 transport in via diffusion
   O2 [extracellular space] -> O2 [cytosol]

70. Lead (Pb+2) ABC transporter
   ATP [cytosol] + H2O [cytosol] + Lead [cytosol] -> ADP [cytosol] + H+ [cytosol] + Lead [extracellular space] + phosphate [cytosol]
   Genes: Tepidimicrobiaceae_MAG_05__testmultiplegenomes.RAST.CDS.596

71. L-phenylalanine reversible transport via proton symport
   H+ [extracellular space] + L-phenylalanine [extracellular space] <-> H+ [cytosol] + L-phenylalanine [cytosol]

72. phosphate transport via ABC system, EC 3.6.3.27
   ATP [cytosol] + H2O [cytosol] + phosphate [extracellular space] -> ADP [cytosol] + H+ [cytosol] + 2 phosphate [cytosol]
   Genes: Tepidimicrobiaceae_MAG_05__testmultiplegenomes.RAST.CDS.817 or Tepidimicrobiaceae_MAG_05__testmultiplegenomes.RAST.CDS.818 or Tepidimicrobiaceae_MAG_05__testmultiplegenomes.RAST.CDS.820 or (Tepidimicrobiaceae_MAG_05__testmultiplegenomes.RAST.CDS.742 or Tepidimicrobiaceae_MAG_05__testmultiplegenomes.RAST.CDS.838 or Tepidimicrobiaceae_MAG_05__testmultiplegenomes.RAST.CDS.741) or Tepidimicrobiaceae_MAG_05__testmultiplegenomes.RAST.CDS.819

73. PIt7ir
   3 Sodium [extracellular space] + phosphate [extracellular space] -> 3 Sodium [cytosol] + phosphate [cytosol]
   Genes: Tepidimicrobiaceae_MAG_05__testmultiplegenomes.RAST.CDS.1380

74. Pantothenate reversible transport via proton symport
   H+ [extracellular space] + (R)-Pantothenate [extracellular space] <-> H+ [cytosol] + (R)-Pantothenate [cytosol]

75. Diphosphate export via proton symport
   H+ [cytosol] + Diphosphate [cytosol] -> H+ [extracellular space] + Diphosphate [extracellular space]

76. Putrescine-ABC transport, EC 3.6.3.31
   ATP [cytosol] + H2O [cytosol] + Putrescine [extracellular space] -> ADP [cytosol] + H+ [cytosol] + phosphate [cytosol] + Putrescine [cytosol]
   Genes: Tepidimicrobiaceae_MAG_05__testmultiplegenomes.RAST.CDS.90 or Tepidimicrobiaceae_MAG_05__testmultiplegenomes.RAST.CDS.91 or Tepidimicrobiaceae_MAG_05__testmultiplegenomes.RAST.CDS.88 or Tepidimicrobiaceae_MAG_05__testmultiplegenomes.RAST.CDS.89

77. Transport of Pyridoxal
   Pyridoxal [extracellular space] <-> Pyridoxal [cytosol]

78. riboflavin transport in via proton symport reversible
   H+ [extracellular space] + Riboflavin [extracellular space] <-> H+ [cytosol] + Riboflavin [cytosol]
   Genes: Tepidimicrobiaceae_MAG_05__testmultiplegenomes.RAST.CDS.913

79. sulfate transport in via proton symport
   H+ [extracellular space] + sulfate [extracellular space] <-> H+ [cytosol] + sulfate [cytosol]

80. spermidine transport via ABC system, EC 3.6.3.31
   ATP [cytosol] + H2O [cytosol] + Spermidine [extracellular space] -> ADP [cytosol] + H+ [cytosol] + phosphate [cytosol] + Spermidine [cytosol]
   Genes: Tepidimicrobiaceae_MAG_05__testmultiplegenomes.RAST.CDS.90 or Tepidimicrobiaceae_MAG_05__testmultiplegenomes.RAST.CDS.91 or Tepidimicrobiaceae_MAG_05__testmultiplegenomes.RAST.CDS.88 or Tepidimicrobiaceae_MAG_05__testmultiplegenomes.RAST.CDS.89

81. succinate transport via proton symport
   H+ [extracellular space] + Succinate [extracellular space] <-> H+ [cytosol] + Succinate [cytosol]

82. Thymidine Transport in via Proton Symport Reversible
   H+ [extracellular space] + Thymidine [extracellular space] <-> H+ [cytosol] + Thymidine [cytosol]

83. Thiamine Transport in via Proton Antiport
   H+ [cytosol] + Thiamin [extracellular space] <-> H+ [extracellular space] + Thiamin [cytosol]

84. L-threonine reversible transport via proton symport
   H+ [extracellular space] + L-threonine [extracellular space] <-> H+ [cytosol] + L-threonine [cytosol]

85. L-tryptophan reversible transport via proton symport
   H+ [extracellular space] + L-tryptophan [extracellular space] <-> H+ [cytosol] + L-tryptophan [cytosol]

86. uracil transport in via proton symport
   H+ [extracellular space] + uracil [extracellular space] -> H+ [cytosol] + uracil [cytosol]
   Genes: Tepidimicrobiaceae_MAG_05__testmultiplegenomes.RAST.CDS.1878

87. L-valine transport via ABC system
   ATP [cytosol] + H2O [cytosol] + L-valine [extracellular space] -> ADP [cytosol] + H+ [cytosol] + phosphate [cytosol] + L-valine [cytosol]
   Genes: Tepidimicrobiaceae_MAG_05__testmultiplegenomes.RAST.CDS.1335

88. xanthine transport in via proton symport
   H+ [extracellular space] + Xanthine [extracellular space] -> H+ [cytosol] + Xanthine [cytosol]
   Genes: Tepidimicrobiaceae_MAG_05__testmultiplegenomes.RAST.CDS.1673

89. zinc transport via ABC system, EC 3.6.3.5
   ATP [cytosol] + H2O [cytosol] + Zinc [extracellular space] -> ADP [cytosol] + H+ [cytosol] + phosphate [cytosol] + Zinc [cytosol]
   Genes: Tepidimicrobiaceae_MAG_05__testmultiplegenomes.RAST.CDS.85 or (Tepidimicrobiaceae_MAG_05__testmultiplegenomes.RAST.CDS.84 and Tepidimicrobiaceae_MAG_05__testmultiplegenomes.RAST.CDS.83)

90. Major Facilitator (Mfs) Tcdb:2.A.18.6.3
   L-glutamate [extracellular space] + Sodium [extracellular space] -> L-glutamate [cytosol] + Sodium [cytosol]
   Genes: Tepidimicrobiaceae_MAG_05__testmultiplegenomes.RAST.CDS.1220 or Tepidimicrobiaceae_MAG_05__testmultiplegenomes.RAST.CDS.574

91. Copper transport via ABC system, EC 3.6.3.4
   ATP [cytosol] + Cu2+ [extracellular space] + H2O [cytosol] -> ADP [cytosol] + Cu2+ [cytosol] + H+ [cytosol] + phosphate [cytosol]
   Genes: Tepidimicrobiaceae_MAG_05__testmultiplegenomes.RAST.CDS.2007 or Tepidimicrobiaceae_MAG_05__testmultiplegenomes.RAST.CDS.596

92. Copper export via ATPase, EC 3.6.3, 3.6.3.4
   ATP [cytosol] + Cu2+ [cytosol] + H2O [cytosol] -> ADP [cytosol] + Cu2+ [extracellular space] + H+ [cytosol] + phosphate [cytosol]
   Genes: Tepidimicrobiaceae_MAG_05__testmultiplegenomes.RAST.CDS.596 or Tepidimicrobiaceae_MAG_05__testmultiplegenomes.RAST.CDS.2007

Genes: Tepidimicrobiaceae_MAG_05__testmultiplegenomes.RAST.CDS.469, Tepidimicrobiaceae_MAG_05__testmultiplegenomes.RAST.CDS.470, Tepidimicrobiaceae_MAG_05__testmultiplegenomes.RAST.CDS.1339, Tepidimicrobiaceae_MAG_05__testmultiplegenomes.RAST.CDS.1623, Tepidimicrobiaceae_MAG_05__testmultiplegenomes.RAST.CDS.1730, Tepidimicrobiaceae_MAG_05__testmultiplegenomes.RAST.CDS.574, Tepidimicrobiaceae_MAG_05__testmultiplegenomes.RAST.CDS.840, Tepidimicrobiaceae_MAG_05__testmultiplegenomes.RAST.CDS.596, Tepidimicrobiaceae_MAG_05__testmultiplegenomes.RAST.CDS.1778, Tepidimicrobiaceae_MAG_05__testmultiplegenomes.RAST.CDS.1779, Tepidimicrobiaceae_MAG_05__testmultiplegenomes.RAST.CDS.2007, Tepidimicrobiaceae_MAG_05__testmultiplegenomes.RAST.CDS.598, Tepidimicrobiaceae_MAG_05__testmultiplegenomes.RAST.CDS.556, Tepidimicrobiaceae_MAG_05__testmultiplegenomes.RAST.CDS.1821, Tepidimicrobiaceae_MAG_05__testmultiplegenomes.RAST.CDS.26, Tepidimicrobiaceae_MAG_05__testmultiplegenomes.RAST.CDS.770, Tepidimicrobiaceae_MAG_05__testmultiplegenomes.RAST.CDS.660, Tepidimicrobiaceae_MAG_05__testmultiplegenomes.RAST.CDS.213, Tepidimicrobiaceae_MAG_05__testmultiplegenomes.RAST.CDS.214, Tepidimicrobiaceae_MAG_05__testmultiplegenomes.RAST.CDS.25, Tepidimicrobiaceae_MAG_05__testmultiplegenomes.RAST.CDS.1815, Tepidimicrobiaceae_MAG_05__testmultiplegenomes.RAST.CDS.661, Tepidimicrobiaceae_MAG_05__testmultiplegenomes.RAST.CDS.693, Tepidimicrobiaceae_MAG_05__testmultiplegenomes.RAST.CDS.1335, Tepidimicrobiaceae_MAG_05__testmultiplegenomes.RAST.CDS.737, Tepidimicrobiaceae_MAG_05__testmultiplegenomes.RAST.CDS.736, Tepidimicrobiaceae_MAG_05__testmultiplegenomes.RAST.CDS.2024, Tepidimicrobiaceae_MAG_05__testmultiplegenomes.RAST.CDS.2030, Tepidimicrobiaceae_MAG_05__testmultiplegenomes.RAST.CDS.2029, Tepidimicrobiaceae_MAG_05__testmultiplegenomes.RAST.CDS.2031, Tepidimicrobiaceae_MAG_05__testmultiplegenomes.RAST.CDS.165, Tepidimicrobiaceae_MAG_05__testmultiplegenomes.RAST.CDS.167, Tepidimicrobiaceae_MAG_05__testmultiplegenomes.RAST.CDS.166, Tepidimicrobiaceae_MAG_05__testmultiplegenomes.RAST.CDS.168, Tepidimicrobiaceae_MAG_05__testmultiplegenomes.RAST.CDS.846, Tepidimicrobiaceae_MAG_05__testmultiplegenomes.RAST.CDS.547, Tepidimicrobiaceae_MAG_05__testmultiplegenomes.RAST.CDS.386, Tepidimicrobiaceae_MAG_05__testmultiplegenomes.RAST.CDS.1154, Tepidimicrobiaceae_MAG_05__testmultiplegenomes.RAST.CDS.467, Tepidimicrobiaceae_MAG_05__testmultiplegenomes.RAST.CDS.1291, Tepidimicrobiaceae_MAG_05__testmultiplegenomes.RAST.CDS.2147, Tepidimicrobiaceae_MAG_05__testmultiplegenomes.RAST.CDS.211, Tepidimicrobiaceae_MAG_05__testmultiplegenomes.RAST.CDS.817, Tepidimicrobiaceae_MAG_05__testmultiplegenomes.RAST.CDS.818, Tepidimicrobiaceae_MAG_05__testmultiplegenomes.RAST.CDS.820, Tepidimicrobiaceae_MAG_05__testmultiplegenomes.RAST.CDS.742, Tepidimicrobiaceae_MAG_05__testmultiplegenomes.RAST.CDS.838, Tepidimicrobiaceae_MAG_05__testmultiplegenomes.RAST.CDS.741, Tepidimicrobiaceae_MAG_05__testmultiplegenomes.RAST.CDS.819, Tepidimicrobiaceae_MAG_05__testmultiplegenomes.RAST.CDS.1380, Tepidimicrobiaceae_MAG_05__testmultiplegenomes.RAST.CDS.90, Tepidimicrobiaceae_MAG_05__testmultiplegenomes.RAST.CDS.91, Tepidimicrobiaceae_MAG_05__testmultiplegenomes.RAST.CDS.88, Tepidimicrobiaceae_MAG_05__testmultiplegenomes.RAST.CDS.89, Tepidimicrobiaceae_MAG_05__testmultiplegenomes.RAST.CDS.913, Tepidimicrobiaceae_MAG_05__testmultiplegenomes.RAST.CDS.1878, Tepidimicrobiaceae_MAG_05__testmultiplegenomes.RAST.CDS.1673, Tepidimicrobiaceae_MAG_05__testmultiplegenomes.RAST.CDS.85, Tepidimicrobiaceae_MAG_05__testmultiplegenomes.RAST.CDS.84, Tepidimicrobiaceae_MAG_05__testmultiplegenomes.RAST.CDS.83, Tepidimicrobiaceae_MAG_05__testmultiplegenomes.RAST.CDS.1220, Tepidimicrobiaceae_MAG_05__testmultiplegenomes.RAST.CDS.2153, Tepidimicrobiaceae_MAG_05__testmultiplegenomes.RAST.CDS.728

Subsystem: Transport, extracellular